Complex alcohol metabolism in Saccharomyces cerevisiae S288C
Subsystem of Model Exported from COBRA Toolbox (hongzhonglu/yeast_GEM_multi_omics_analysis), a genome-scale metabolic model of Saccharomyces cerevisiae S288C. It holds 10 reactions and 10 genes.

1. 3-isopropylmalate 3-methyltransferase (r_0059)
   (2R,3S)-3-isopropylmalate + S-adenosyl-L-methionine => 3-hydroxy-2-isopropyl-4-methoxy-4-oxobutanoate + S-adenosyl-L-homocysteine  (cytoplasm)
   Genes: TMT1

2. 3-methyl-2-oxobutanoate decarboxylase (r_0062)
   3-methyl-2-oxobutanoate + H+ => CO2 + isobutyraldehyde  (cytoplasm)
   Genes: PDC6 or PDC1 or PDC5

3. aldehyde dehydrogenase (isobutyl alcohol, NAD) (r_0182)
   H+ + isobutyraldehyde + NADH => isobutanol + NAD  (cytoplasm)
   Genes: ADH5 or SFA1 or ADH1

4. 3-methyl-2-oxopentanoate decarboxylase (r_0064)
   (S)-3-methyl-2-oxopentanoate + H+ => 2-methylbutanal + CO2  (cytoplasm)
   Genes: THI3 or PDC6 or PDC1 or PDC5

5. aldehyde dehydrogenase (2-methylbutanol, NAD) (r_0166)
   2-methylbutanal + H+ + NADH => 2-methylbutanol + NAD  (cytoplasm)
   Genes: ADH5 or SFA1 or ADH1

6. 4-methyl-2-oxopentanoate decarboxylase (r_0072)
   4-methyl-2-oxopentanoate + H+ => 3-methylbutanal + CO2  (cytoplasm)
   Genes: THI3
   Note: MetaNetX ID curated (PR #220)

7. aldehyde dehydrogenase (isoamyl alcohol, NAD) (r_0179)
   3-methylbutanal + H+ + NADH => isoamylol + NAD  (cytoplasm)
   Genes: ADH5 or SFA1 or ADH1
   Note: MetaNetX ID curated (PR #220)

8. aldehyde dehydrogenase (2-methylbutanol, NAD) (r_0167)
   2-methylbutanal + H+ + NADH => 2-methylbutanol + NAD  (cytoplasm)
   Genes: ADH4 or ADH3

9. aldehyde dehydrogenase (isoamyl alcohol, NAD) (r_0180)
   3-methylbutanal + H+ + NADH => isoamylol + NAD  (cytoplasm)
   Genes: ADH4 or ADH3
   Note: MetaNetX ID curated (PR #220)

10. aldehyde dehydrogenase (isobutyl alcohol, NAD) (r_0183)
   H+ + isobutyraldehyde + NADH => isobutanol + NAD  (cytoplasm)
   Genes: ADH4 or ADH3

Genes: TMT1, PDC6, PDC1, PDC5, THI3, ADH5, SFA1, ADH1, ADH4, ADH3